TBepi3207_SEED_model (celawson87/reverseEcology): Reactions with no subsystem (part 2 of 2)
Organism: an organism or community that the file does not name
180 reactions and 131 genes.

reaction | equation | compartment | EC | gene rule | PMID
rxn10263_c0: anteisopentadecanoyl-CDPdiacylglycerol:sn-glycerol-3-phosphate 3-phosphatidyltransferase | Glycerol-3-phosphate + CDP-1,2-dianteisopentadecanoylglycerol <=> Dianteisopentadecanoylphosphatidylglycerophosphate + CMP | cytosol_0 | 2.7.8.5 | TBepi3207_CDS_164 or TBepi3207_CDS_56 | -
rxn09114_c0: Phosphatidylglycerol synthase (n-C18:1) | CDP-1,2-dioctadec-11-enoylglycerol + Glycerol-3-phosphate <=> Phosphatidylglycerophosphate dioctadec-11-enoyl + CMP | cytosol_0 | 2.7.8.5 | TBepi3207_CDS_164 or TBepi3207_CDS_56 | -
rxn09110_c0: Phosphatidylglycerol synthase (n-C14:1) | Glycerol-3-phosphate + CDP-1,2-ditetradec-7-enoylglycerol <=> Phosphatidylglycerophosphate ditetradec-7-enoyl + CMP | cytosol_0 | 2.7.8.5 | TBepi3207_CDS_164 or TBepi3207_CDS_56 | -
rxn09113_c0: Phosphatidylglycerol synthase (n-C18:0) | CDP-1,2-dioctadecanoylglycerol + Glycerol-3-phosphate <=> Phosphatidylglycerophosphate dioctadecanoyl + CMP | cytosol_0 | 2.7.8.5 | TBepi3207_CDS_164 or TBepi3207_CDS_56 | -
rxn10264_c0: isohexadecanoyl-CDPdiacylglycerol:sn-glycerol-3-phosphate 3-phosphatidyltransferase | CDP-1,2-diisohexadecanoylglycerol + Glycerol-3-phosphate <=> Diisohexadecanoylphosphatidylglycerophosphate + CMP | cytosol_0 | 2.7.8.5 | TBepi3207_CDS_164 or TBepi3207_CDS_56 | -
rxn09108_c0: Phosphatidylglycerol synthase (n-C12:0) | Glycerol-3-phosphate + CDP-1,2-didodecanoylglycerol <=> Phosphatidylglycerophosphate didodecanoyl + CMP | cytosol_0 | 2.7.8.5 | TBepi3207_CDS_164 or TBepi3207_CDS_56 | -
rxn10261_c0: isotetradecanoyl-CDPdiacylglycerol:sn-glycerol-3-phosphate 3-phosphatidyltransferase | Glycerol-3-phosphate + CDP-1,2-diisotetradecanoylglycerol <=> Diisotetradecanoylphosphatidylglycerophosphate + CMP | cytosol_0 | 2.7.8.5 | TBepi3207_CDS_164 or TBepi3207_CDS_56 | -
rxn09112_c0: Phosphatidylglycerol synthase (n-C16:1) | Glycerol-3-phosphate + CDP-1,2-dihexadec-9-enoylglycerol <=> Phosphatidylglycerophosphate dihexadec-9-enoyl + CMP | cytosol_0 | 2.7.8.5 | TBepi3207_CDS_164 or TBepi3207_CDS_56 | -
rxn09109_c0: Phosphatidylglycerol synthase (n-C14:0) | CDP-1,2-ditetradecanoylglycerol + Glycerol-3-phosphate <=> Phosphatidylglycerophosphate ditetradecanoyl + CMP | cytosol_0 | 2.7.8.5 | TBepi3207_CDS_164 or TBepi3207_CDS_56 | -
rxn10262_c0: isopentadecanoyl-CDPdiacylglycerol:sn-glycerol-3-phosphate 3-phosphatidyltransferase | Glycerol-3-phosphate + CDP-1,2-diisopentadecanoylglycerol <=> Diisopentadecanoylphosphatidylglycerophosphate + CMP | cytosol_0 | 2.7.8.5 | TBepi3207_CDS_164 or TBepi3207_CDS_56 | -
rxn10260_c0: anteisoheptadecanoyl-CDPdiacylglycerol:sn-glycerol-3-phosphate 3-phosphatidyltransferase | CDP-1,2-dianteisoheptadecanoylglycerol + Glycerol-3-phosphate <=> Dianteisoheptadecanoylphosphatidylglycerophosphate + CMP | cytosol_0 | 2.7.8.5 | TBepi3207_CDS_164 or TBepi3207_CDS_56 | -
rxn00559_c0: D-Mannose-6-phosphate ketol-isomerase | D-mannose-6-phosphate <=> D-fructose-6-phosphate | cytosol_0 | 5.3.1.8 | TBepi3207_CDS_600 | -
rxn00558_c0: D-Glucose-6-phosphate ketol-isomerase | D-glucose-6-phosphate <=> D-fructose-6-phosphate | cytosol_0 | 5.3.1.9 | TBepi3207_CDS_204 | -
rxn00547_c0: ATP:D-fructose 6-phosphotransferase | ATP + D-Fructose <=> D-fructose-6-phosphate + ADP | cytosol_0 | 2.7.1.1 | TBepi3207_CDS_72 | -
rxn02187_c0: 2-Acetolactate methylmutase | ALCTT <=> 2-Oxo-3-hydroxyisovalerate | cytosol_0 | 5.4.99.3 | TBepi3207_CDS_691 | -
rxn03892_c0: PPTT | pendp + Isopentenyldiphosphate => all-trans-Hexaprenyl diphosphate + PPi | cytosol_0 | 2.5.1.33 | TBepi3207_CDS_580 | -
rxn03891_c0: trans-hexaprenyltranstransferase | all-trans-Hexaprenyl diphosphate + Isopentenyldiphosphate => all-trans-Heptaprenyl diphosphate + PPi | cytosol_0 | 2.5.1.30 | TBepi3207_CDS_580 | -
rxn12008_c0: rxn12008 | Isopentenyldiphosphate + all-trans-Heptaprenyl diphosphate => Farnesylfarnesylgeraniol + PPi | cytosol_0 | 2.5.1.- | TBepi3207_CDS_580 | -
rxn10211_c0: palmitoyl-1-acylglycerol-3-phosphate O-acyltransferase | Palmitoyl-CoA + 1-hexadecanoyl-sn-glycerol 3-phosphate => 1,2-dihexadecanoyl-sn-glycerol 3-phosphate + CoA | cytosol_0 | 2.3.1.51 | TBepi3207_CDS_739 or TBepi3207_CDS_751 or TBepi3207_CDS_839 | -
rxn10315_c0: isohexadecanoyl-lipoteichoic acid synthesis (n=24), linked, N-acetylglucosamine substituted | Isohexadecanoyllipoteichoic acid (n=24), linked, unsubstituted + 24 UDP-N-acetylglucosamine <=> 24 UDP + Isohexadecanoyllipoteichoic acid (n=24), linked, N-acetyl-D-glucosamine | cytosol_0 | 2.7.8.- | TBepi3207_CDS_726 or TBepi3207_CDS_553 | -
rxn10309_c0: stearoyl-lipoteichoic acid synthesis (n=24), linked, N-acetylglucosamine substituted | Stearoyllipoteichoic acid (n=24), linked, unsubstituted + 24 UDP-N-acetylglucosamine <=> 24 UDP + Stearoyllipoteichoic acid (n=24), linked, N-acetyl-D-glucosamine | cytosol_0 | 2.7.8.- | TBepi3207_CDS_726 or TBepi3207_CDS_553 | -
rxn10298_c0: palmitoyl-lipoteichoic acid synthesis (n=24), linked, glucose substituted | Palmitoyllipoteichoic acid (n=24), linked, unsubstituted + 24 UDP-glucose <=> 24 UDP + Palmitoyllipoteichoic acid (n=24), linked, glucose substituted | cytosol_0 | 2.4.1.52 | TBepi3207_CDS_104 | -
rxn05440_c0: 7-methyl-trans-oct-2-enoyl-ACP:NAD+ oxidoreductase (A-specific) | 7-methyl-trans-oct-2-enoyl-ACP + H+ + NADH => NAD + 7-methyl-octanoyl-ACP | cytosol_0 | 1.3.1.0 | TBepi3207_CDS_189 | -
rxn05392_c0: 7-methyl-octanoyl-ACP:malonyl-[acyl-carrier-protein] C-acyltransferase (decarboxylating) | H+ + Malonyl-acyl-carrierprotein- + 7-methyl-octanoyl-ACP => 9-methyl-3-oxo-decanoyl-ACP + ACP + CO2 | cytosol_0 | 2.3.1.0 | TBepi3207_CDS_1050 and TBepi3207_CDS_1048 | -
rxn05393_c0: 9-methyl-3-oxo-decanoyl-ACP:NADP+ oxidoreductase | 9-methyl-3-oxo-decanoyl-ACP + H+ + NADPH <=> NADP + 9-methyl-3-hydroxy-decanoyl-ACP | cytosol_0 | 1.1.1.0 | TBepi3207_CDS_1255 or TBepi3207_CDS_190 | -
rxn05444_c0: 15-methyl-trans-hexa-dec-2-enoyl-ACP:NAD+ oxidoreductase (A-specific) | H+ + NADH + 15-methyl-trans-hexa-dec-2-enoyl-ACP => NAD + 15-methyl-hexa-decanoyl-ACP | cytosol_0 | 1.3.1.0 | TBepi3207_CDS_189 | -
rxn09296_c0: hydrogen peroxide reductase (thioredoxin) | trdrd + H2O2 => trdox + 2 H2O | cytosol_0 | 1.11.1.- | TBepi3207_CDS_850 | -
rxn05433_c0: 4-methyl-trans-hex-2-enoyl-ACP:NAD+ oxidoreductase (A-specific) | H+ + 4-methyl-trans-hex-2-enoyl-ACP + NADH => NAD + 4-methyl-hexanoyl-ACP | cytosol_0 | 1.3.1.0 | TBepi3207_CDS_189 | -
rxn05363_c0: 4-methyl-hexanoyl-ACP:malonyl-[acyl-carrier-protein] C-acyltransferase (decarboxylating) | H+ + Malonyl-acyl-carrierprotein- + 4-methyl-hexanoyl-ACP => ACP + CO2 + 6-methyl-3-oxo-octanoyl-ACP | cytosol_0 | 2.3.1.0 | TBepi3207_CDS_1050 and TBepi3207_CDS_1048 | -
rxn05364_c0: 6-methyl-3-oxo-octanoyl-ACP:NADP+ oxidoreductase | H+ + 6-methyl-3-oxo-octanoyl-ACP + NADPH <=> 6-methyl-3-hydroxy-octanoyl-ACP + NADP | cytosol_0 | 1.1.1.0 | TBepi3207_CDS_1255 or TBepi3207_CDS_190 | -
rxn10306_c0: isohexadecanoyl-lipoteichoic acid synthesis (n=24), linked, glucose substituted | Isohexadecanoyllipoteichoic acid (n=24), linked, unsubstituted + 24 UDP-glucose <=> 24 UDP + Isohexadecanoyllipoteichoic acid (n=24), linked, glucose substituted | cytosol_0 | 2.4.1.52 | TBepi3207_CDS_104 | -
rxn10303_c0: isotetradecanoyl-lipoteichoic acid synthesis (n=24), linked, glucose substituted | Isotetradecanoyllipoteichoic acid (n=24), linked, unsubstituted + 24 UDP-glucose <=> Isotetradecanoyllipoteichoic acid (n=24), linked, glucose substituted + 24 UDP | cytosol_0 | 2.4.1.52 | TBepi3207_CDS_104 | -
rxn13784_c0: RNA transcription | => RNA transcription | cytosol_0 | - | unknown gene and TBepi3207_CDS_855 and TBepi3207_CDS_40 and unknown gene and TBepi3207_CDS_352 and unknown genes and TBepi3207_CDS_1087 and unknown genes and TBepi3207_CDS_1076 and unknown genes | -
rxn08086_c0: 1-hexadecanoyl-sn-glycerol 3-phosphate O-acyltransferase (n-C16:0) | 1-hexadecanoyl-sn-glycerol 3-phosphate + Palmitoyl-ACP => ACP + 1,2-dihexadecanoyl-sn-glycerol 3-phosphate | cytosol_0 | 2.3.1.51 | TBepi3207_CDS_739 or TBepi3207_CDS_751 or TBepi3207_CDS_839 | -
rxn05449_c0: 12-methyl-trans-tridec-2-enoyl-ACP:NAD+ oxidoreductase (A-specific) | H+ + NADH + 12-methyl-trans-tridec-2-enoyl-ACP => 12-methyl-tridecanoyl-ACP + NAD | cytosol_0 | 1.3.1.0 | TBepi3207_CDS_189 | -
rxn05429_c0: 12-methyl-tridecanoyl-ACP:malonyl-[acyl-carrier-protein] C-acyltransferase (decarboxylating) | H+ + 12-methyl-tridecanoyl-ACP + Malonyl-acyl-carrierprotein- => ACP + CO2 + 14-methyl-3-oxo-pentadecanoyl-ACP | cytosol_0 | 2.3.1.0 | TBepi3207_CDS_1050 and TBepi3207_CDS_1048 | -
rxn05430_c0: 14-methyl-3-oxo-pentadecanoyl-ACP:NADP+ oxidoreductase | H+ + 14-methyl-3-oxo-pentadecanoyl-ACP + NADPH <=> NADP + 14-methyl-3-hydroxy-pentadecanoyl-ACP | cytosol_0 | 1.1.1.0 | TBepi3207_CDS_1255 or TBepi3207_CDS_190 | -
rxn08976_c0: NADH dehydrogenase (demethylmenaquinone-8 & 0 protons) | H+ + NADH + 2-Demethylmenaquinone 8 => NAD + 2-Demethylmenaquinol 8 | cytosol_0 | 1.6.5.3 | TBepi3207_CDS_1123 | -
rxn05441_c0: 9-methyl-trans-dec-2-enoyl-ACP:NAD+ oxidoreductase (A-specific) | H+ + NADH + 9-methyl-trans-dec-2-enoyl-ACP => 9-methyl-decanoyl-ACP + NAD | cytosol_0 | 1.3.1.0 | TBepi3207_CDS_189 | -
rxn05396_c0: 9-methyl-decanoyl-ACP:malonyl-[acyl-carrier-protein] C-acyltransferase (decarboxylating) | 9-methyl-decanoyl-ACP + H+ + Malonyl-acyl-carrierprotein- => ACP + CO2 + 11-methyl-3-oxo-dodecanoyl-ACP | cytosol_0 | 2.3.1.0 | TBepi3207_CDS_1050 and TBepi3207_CDS_1048 | -
rxn05397_c0: 11-methyl-3-oxo-dodecanoyl-ACP:NADP+ oxidoreductase | H+ + 11-methyl-3-oxo-dodecanoyl-ACP + NADPH <=> 11-methyl-3-hydroxy-dodecanoyl-ACP + NADP | cytosol_0 | 1.1.1.0 | TBepi3207_CDS_1255 or TBepi3207_CDS_190 | -
rxn08792_c0: L-Lactate dehydrogenase (ubiquinone) | Ubiquinone-8 + L-Lactate => Ubiquinol-8 + Pyruvate | cytosol_0 | 1.1.2.3 | TBepi3207_CDS_555 | -
rxn05938_c0: rxn05938 | H+ + CO2 + Reducedferredoxin + Acetyl-CoA <=> Oxidizedferredoxin + Pyruvate + CoA | cytosol_0 | 1.2.7.1 | TBepi3207_CDS_948 | -
rxn02185_c0: 2-Acetolactate pyruvate-lyase (carboxylating) | ALCTT + TPP <=> 2-Hydroxyethyl-ThPP + Pyruvate | cytosol_0 | 2.2.1.6 | (TBepi3207_CDS_820 or TBepi3207_CDS_693) and TBepi3207_CDS_692 | -
rxn03194_c0: (S)-2-Aceto-2-hydroxybutanoate pyruvate-lyase (carboxylating) | 2-Hydroxyethyl-ThPP + 2-Oxobutyrate <=> 2-Aceto-2-hydroxybutanoate + TPP | cytosol_0 | 2.2.1.6 | (TBepi3207_CDS_820 or TBepi3207_CDS_693) and TBepi3207_CDS_692 | -
rxn09978_c0: beta-glucosidase (methyl-alpha-D-glucoside) | H2O + alpha-Methyl-D-glucoside <=> D-Glucose + Methanol | cytosol_0 | 3.2.1.21 | TBepi3207_CDS_24 | -
rxn00223_c0: xylose isomerase | D-Glucose <=> D-Fructose | cytosol_0 | 5.3.1.5 | TBepi3207_CDS_25 | -
rxn09979_c0: beta-glucosidase | beta-Methylglucoside + H2O <=> D-Glucose + Methanol | cytosol_0 | 3.2.1.21 | TBepi3207_CDS_24 | -
rxn10299_c0: myristoyl-lipoteichoic acid synthesis (n=24), linked, glucose substituted | Myristoyllipoteichoic acid (n=24), linked, unsubstituted + 24 UDP-glucose <=> Myristoyllipoteichoic acid (n=24), linked, glucose substituted + 24 UDP | cytosol_0 | 2.4.1.52 | TBepi3207_CDS_104 | -
rxn05445_c0: 4-methyl-trans-pent-2-enoyl-ACP:NAD+ oxidoreductase (A-specific) | H+ + NADH + 4-methyl-trans-pent-2-enoyl-ACP => NAD + 4-methyl-pentanoyl-ACP | cytosol_0 | 1.3.1.0 | TBepi3207_CDS_189 | -
rxn05413_c0: 4-methyl-pentanoyl-ACP:malonyl-[acyl-carrier-protein] C-acyltransferase (decarboxylating) | H+ + Malonyl-acyl-carrierprotein- + 4-methyl-pentanoyl-ACP => 6-methyl-3-oxo-heptanoyl-ACP + ACP + CO2 | cytosol_0 | 2.3.1.0 | TBepi3207_CDS_1050 and TBepi3207_CDS_1048 | -
rxn05414_c0: 6-methyl-3-oxo-heptanoyl-ACP:NADP+ oxidoreductase | 6-methyl-3-oxo-heptanoyl-ACP + H+ + NADPH <=> NADP + 6-methyl-3-hydroxy-heptanoyl-ACP | cytosol_0 | 1.1.1.0 | TBepi3207_CDS_1255 or TBepi3207_CDS_190 | -
rxn05446_c0: 6-methyl-trans-hept-2-enoyl-ACP:NAD+ oxidoreductase (A-specific) | H+ + 6-methyl-trans-hept-2-enoyl-ACP + NADH => NAD + 6-methyl-heptanoyl-ACP | cytosol_0 | 1.3.1.0 | TBepi3207_CDS_189 | -
rxn05417_c0: 6-methyl-heptanoyl-ACP:malonyl-[acyl-carrier-protein] C-acyltransferase (decarboxylating) | H+ + Malonyl-acyl-carrierprotein- + 6-methyl-heptanoyl-ACP => 8-methyl-3-oxo-nonanoyl-ACP + ACP + CO2 | cytosol_0 | 2.3.1.0 | TBepi3207_CDS_1050 and TBepi3207_CDS_1048 | -
rxn05418_c0: 8-methyl-3-oxo-nonanoyl-ACP:NADP+ oxidoreductase | 8-methyl-3-oxo-nonanoyl-ACP + H+ + NADPH <=> 8-methyl-3-hydroxy-nonanoyl-ACP + NADP | cytosol_0 | 1.1.1.0 | TBepi3207_CDS_1255 or TBepi3207_CDS_190 | -
rxn05435_c0: 8-methyl-trans-dec-2-enoyl-ACP:NAD+ oxidoreductase (A-specific) | 8-methyl-trans-dec-2-enoyl-ACP + H+ + NADH => 8-methyl-decanoyl-ACP + NAD | cytosol_0 | 1.3.1.0 | TBepi3207_CDS_189 | -
rxn05371_c0: 8-methyl-decanoyl-ACP:malonyl-[acyl-carrier-protein] C-acyltransferase (decarboxylating) | 8-methyl-decanoyl-ACP + H+ + Malonyl-acyl-carrierprotein- => ACP + CO2 + 10-methyl-3-oxo-dodecanoyl-ACP | cytosol_0 | 2.3.1.0 | TBepi3207_CDS_1050 and TBepi3207_CDS_1048 | -
rxn05372_c0: 10-methyl-3-oxo-dodecanoyl-ACP:NADP+ oxidoreductase | H+ + 10-methyl-3-oxo-dodecanoyl-ACP + NADPH <=> 10-methyl-3-hydroxy-dodecanoyl-ACP + NADP | cytosol_0 | 1.1.1.0 | TBepi3207_CDS_1255 or TBepi3207_CDS_190 | -
rxn09988_c0: alpha-N-arabinofuranosidase | 2 H2O + Arabinan => 3 L-Arabinose | cytosol_0 | 3.2.1.55 | TBepi3207_CDS_809 | -
rxn08971_c0: NADH dehydrogenase (menaquinone-8 & 0 protons) | H+ + NADH + Menaquinone 8 => NAD + Menaquinol 8 | cytosol_0 | 1.6.5.3 | TBepi3207_CDS_1123 | -
rxn10300_c0: stearoyl-lipoteichoic acid synthesis (n=24), linked, glucose substituted | Stearoyllipoteichoic acid (n=24), linked, unsubstituted + 24 UDP-glucose <=> 24 UDP + Stearoyllipoteichoic acid (n=24), linked, glucose substituted | cytosol_0 | 2.4.1.52 | TBepi3207_CDS_104 | -
rxn09562_c0: guanylate kinase (GMP:dATP) | GMP + dATP <=> dADP + GDP | cytosol_0 | 2.7.4.8 | TBepi3207_CDS_124 | -
rxn10307_c0: palmitoyl-lipoteichoic acid synthesis (n=24), linked, N-acetylglucosamine substituted | Palmitoyllipoteichoic acid (n=24), linked, unsubstituted + 24 UDP-N-acetylglucosamine <=> 24 UDP + Palmitoyllipoteichoic acid (n=24), linked, N-acetyl-D-glucosamine | cytosol_0 | 2.7.8.- | TBepi3207_CDS_726 or TBepi3207_CDS_553 | -
rxn08087_c0: 1-hexadec-7-enoyl-sn-glycerol 3-phosphate O-acyltransferase (n-C16:1) | Hexadecenoyl-ACP + 1-hexadec-9-enoyl-sn-glycerol 3-phosphate => ACP + 1,2-dihexadec-9-enoyl-sn-glycerol 3-phosphate | cytosol_0 | 2.3.1.51 | TBepi3207_CDS_739 or TBepi3207_CDS_751 or TBepi3207_CDS_839 | -
rxn10052_c0: adenylate kinase (Inorganic triphosphate) | H+ + AMP + Triphosphate <=> PPi + ADP | cytosol_0 | 2.7.4.3 | TBepi3207_CDS_1197 | -
rxn10312_c0: isotetradecanoyl-lipoteichoic acid synthesis (n=24), linked, N-acetylglucosamine substituted | Isotetradecanoyllipoteichoic acid (n=24), linked, unsubstituted + 24 UDP-N-acetylglucosamine <=> 24 UDP + Isotetradecanoyllipoteichoic acid (n=24), linked, N-acetyl-D-glucosamine | cytosol_0 | 2.7.8.- | TBepi3207_CDS_726 or TBepi3207_CDS_553 | -
rxn00609_c0: 1L-myo-Inositol-1-phosphate lyase (isomerizing) | Inositol 1-phosphate <=> D-glucose-6-phosphate | cytosol_0 | 5.5.1.4 | TBepi3207_CDS_747 | -
rxn05439_c0: 5-methyl-trans-hex-2-enoyl-ACP:NAD+ oxidoreductase (A-specific) | H+ + NADH + 5-methyl-trans-hex-2-enoyl-ACP => 5-methyl-hexanoyl-ACP + NAD | cytosol_0 | 1.3.1.0 | TBepi3207_CDS_189 | -
rxn05388_c0: 5-methyl-hexanoyl-ACP:malonyl-[acyl-carrier-protein] C-acyltransferase (decarboxylating) | H+ + 5-methyl-hexanoyl-ACP + Malonyl-acyl-carrierprotein- => ACP + CO2 + 7-methyl-3-oxo-octanoyl-ACP | cytosol_0 | 2.3.1.0 | TBepi3207_CDS_1050 and TBepi3207_CDS_1048 | -
rxn05389_c0: 7-methyl-3-oxo-octanoyl-ACP:NADP+ oxidoreductase | H+ + 7-methyl-3-oxo-octanoyl-ACP + NADPH <=> NADP + 7-methyl-3-hydroxy-octanoyl-ACP | cytosol_0 | 1.1.1.0 | TBepi3207_CDS_1255 or TBepi3207_CDS_190 | -
rxn08088_c0: 1-octadecanoyl-sn-glycerol 3-phosphate O-acyltransferase (n-C18:0) | Octadecanoyl-ACP + 1-octadecanoyl-sn-glycerol 3-phosphate => ACP + 1,2-dioctadecanoyl-sn-glycerol 3-phosphate | cytosol_0 | 2.3.1.51 | TBepi3207_CDS_739 or TBepi3207_CDS_751 or TBepi3207_CDS_839 | -
rxn08793_c0: L-Lactate dehydrogenase (menaquinone) | L-Lactate + Menaquinone 8 => Pyruvate + Menaquinol 8 | cytosol_0 | 1.1.2.3 | TBepi3207_CDS_555 | -
rxn10310_c0: isoheptadecanoyl-lipoteichoic acid synthesis (n=24), linked, N-acetylglucosamine substituted | Isoheptadecanoyllipoteichoic acid (n=24), linked, unsubstituted + 24 UDP-N-acetylglucosamine <=> Isoheptadecanoyllipoteichoic acid (n=24), linked, N-acetyl-D-glucosamine + 24 UDP | cytosol_0 | 2.7.8.- | TBepi3207_CDS_726 or TBepi3207_CDS_553 | -
rxn05442_c0: 11-methyl-trans-dodec-2-enoyl-ACP:NAD+ oxidoreductase (A-specific) | H+ + NADH + 11-methyl-trans-dodec-2-enoyl-ACP => NAD + 11-methyl-dodecanoyl-ACP | cytosol_0 | 1.3.1.0 | TBepi3207_CDS_189 | -
rxn05400_c0: 11-methyl-dodecanoyl-ACP:malonyl-[acyl-carrier-protein] C-acyltransferase (decarboxylating) | H+ + Malonyl-acyl-carrierprotein- + 11-methyl-dodecanoyl-ACP => 13-methyl-3-oxo-tetra-decanoyl-ACP + ACP + CO2 | cytosol_0 | 2.3.1.0 | TBepi3207_CDS_1050 and TBepi3207_CDS_1048 | -
rxn05401_c0: 13-methyl-3-oxo-tetra-decanoyl-ACP:NADP+ oxidoreductase | 13-methyl-3-oxo-tetra-decanoyl-ACP + H+ + NADPH <=> NADP + 13-methyl-3-hydroxy-tetra-decanoyl-ACP | cytosol_0 | 1.1.1.0 | TBepi3207_CDS_1255 or TBepi3207_CDS_190 | -
rxn03406_c0: Undecaprenyl-diphospho-N-acetylmuramoyl-(N-acetylglucosamine)- | ATP + NH3 + Undecaprenyl-diphospho-N-acetylmuramoyl-(N-acetylglucosamine)-L-alanyl-D-glutamyl-L-lysyl-D-alanyl-D-alanine => H+ + Phosphate + Undecaprenyl-diphospho-N-acetylmuramoyl-(N-acetylglucosamine)-L-alanyl-D-glutaminyl-L-lysyl-D-alanyl-D-alanine + ADP | cytosol_0 | 6.3.1.2 | TBepi3207_CDS_842 | -
rxn05735_c0: aldehyde dehydrogenase (aminoacetaldehyde, NAD) | H2O + NAD + Aminoacetaldehyde => 2 H+ + NADH + Glycine | cytosol_0 | - | TBepi3207_CDS_1027 or TBepi3207_CDS_471 or TBepi3207_CDS_1026 or TBepi3207_CDS_722 | -
rxn12638_c0: aminopeptidase | gly-pro-L + H2O => H+ + L-Proline + Glycine | cytosol_0 | - | TBepi3207_CDS_898 or TBepi3207_CDS_831 or TBepi3207_CDS_1198 or TBepi3207_CDS_907 | -
rxn12643_c0: aminopeptidase | H2O + Ala-Leu => L-Leucine + L-Alanine | cytosol_0 | 3.4.13.18 | TBepi3207_CDS_898 or TBepi3207_CDS_831 or TBepi3207_CDS_1198 or TBepi3207_CDS_907 | -
rxn05447_c0: 8-methyl-trans-non-2-enoyl-ACP:NAD+ oxidoreductase (A-specific) | 8-methyl-trans-non-2-enoyl-ACP + H+ + NADH => 8-methyl-nonanoyl-ACP + NAD | cytosol_0 | 1.3.1.0 | TBepi3207_CDS_189 | -
rxn05421_c0: 8-methyl-nonanoyl-ACP:malonyl-[acyl-carrier-protein] C-acyltransferase (decarboxylating) | 8-methyl-nonanoyl-ACP + H+ + Malonyl-acyl-carrierprotein- => ACP + 10-methyl-3-oxo-undecanoyl-ACP + CO2 | cytosol_0 | 2.3.1.0 | TBepi3207_CDS_1050 and TBepi3207_CDS_1048 | -
rxn05422_c0: 10-methyl-3-oxo-undecanoyl-ACP:NADP+ oxidoreductase | H+ + 10-methyl-3-oxo-undecanoyl-ACP + NADPH <=> NADP + 10-methyl-3-hydroxy-undecanoyl-ACP | cytosol_0 | 1.1.1.0 | TBepi3207_CDS_1255 or TBepi3207_CDS_190 | -
rxn05438_c0: 14-methyl-trans-hexa-dec-2-enoyl-ACP:NAD+ oxidoreductase (A-specific) | 14-methyl-trans-hexa-dec-2-enoyl-ACP + H+ + NADH => 14-methyl-hexa-decanoyl-ACP + NAD | cytosol_0 | 1.3.1.0 | TBepi3207_CDS_189 | -
rxn08085_c0: 1-tetradec-7-enoyl-sn-glycerol 3-phosphate O-acyltransferase (n-C14:1) | Tetradecenoyl-ACP + 1-tetradec-7-enoyl-sn-glycerol 3-phosphate => ACP + 1,2-ditetradec-7-enoyl-sn-glycerol 3-phosphate | cytosol_0 | 2.3.1.51 | TBepi3207_CDS_739 or TBepi3207_CDS_751 or TBepi3207_CDS_839 | -
rxn10314_c0: anteisopentadecanoyl-lipoteichoic acid synthesis (n=24), linked, N-acetylglucosamine substituted | Anteisopentadecanoyllipoteichoic acid (n=24), linked, unsubstituted + 24 UDP-N-acetylglucosamine <=> 24 UDP + Anteisopentadecanoyllipoteichoic acid (n=24), linked, N-acetyl-D-glucosamine | cytosol_0 | 2.7.8.- | TBepi3207_CDS_726 or TBepi3207_CDS_553 | -
rxn05450_c0: 14-methyl-trans-pentadec-2-enoyl-ACP:NAD+ oxidoreductase (A-specific) | 14-methyl-trans-pentadec-2-enoyl-ACP + H+ + NADH => 14-methyl-pentadecanoyl-ACP + NAD | cytosol_0 | 1.3.1.0 | TBepi3207_CDS_189 | -
rxn08084_c0: 1-tetradecanoyl-sn-glycerol 3-phosphate O-acyltransferase (n-C14:0) | 1-tetradecanoyl-sn-glycerol 3-phosphate + Myristoyl-ACP => 1,2-ditetradecanoyl-sn-glycerol 3-phosphate + ACP | cytosol_0 | 2.3.1.51 | TBepi3207_CDS_739 or TBepi3207_CDS_751 or TBepi3207_CDS_839 | -
rxn10301_c0: isoheptadecanoyl-lipoteichoic acid synthesis (n=24), linked, glucose substituted | Isoheptadecanoyllipoteichoic acid (n=24), linked, unsubstituted + 24 UDP-glucose <=> 24 UDP + Isoheptadecanoyllipoteichoic acid (n=24), linked, glucose substituted | cytosol_0 | 2.4.1.52 | TBepi3207_CDS_104 | -
rxn10313_c0: isopentadecanoyl-lipoteichoic acid synthesis (n=24), linked, N-acetylglucosamine substituted | Isopentadecanoyllipoteichoic acid (n=24), linked, unsubstituted + 24 UDP-N-acetylglucosamine <=> Isopentadecanoyllipoteichoic acid (n=24), linked, N-acetyl-D-glucosamine + 24 UDP | cytosol_0 | 2.7.8.- | TBepi3207_CDS_726 or TBepi3207_CDS_553 | -
rxn00058_c0: Ferrocytochrome-c:oxygen oxidoreductase | 4 H+ + 4 Cytochrome c2+ + O2 <=> 2 H2O + 4 Cytochrome c3+ | cytosol_0 | 1.9.3.1 | TBepi3207_CDS_60 or TBepi3207_CDS_61 or TBepi3207_CDS_66 | -
rxn08336_c0: dihydroorotic acid (menaquinone-8) | S-Dihydroorotate + Menaquinone 8 => Orotate + Menaquinol 8 | cytosol_0 | 1.3.3.1 | TBepi3207_CDS_121 and TBepi3207_CDS_122 | -
rxn02898_c0: O-Succinylbenzoyl-CoA 1,4-dihydroxy-2-naphthoate-lyase | Succinylbenzoyl-CoA => 1-4-Dihydroxy-2-naphthoate + CoA | cytosol_0 | 4.1.3.36 | TBepi3207_CDS_502 | -
rxn04132_c0: rxn04132 | H2O + 5-Hydroxyisourate => CO2 + (R)-Allantoin | cytosol_0 | - | unknown gene | -
rxn04133_c0: rxn04133 | H2O + 5-Hydroxyisourate => Allantoin + CO2 | cytosol_0 | - | unknown gene | -
EX_cpd00067_e0: EX H | H+ <=> H_b | extracellular_0 | - | - | -
rxn06673_c0: Acetyl-CoA:carbon-dioxide ligase (ADP-forming) | Carboxybiotin-carboxyl-carrier protein + Acetyl-CoA => Holo-[carboxylase] + Malonyl-CoA | cytosol_0 | 6.4.1.2 | TBepi3207_CDS_1096 and TBepi3207_CDS_1096 | -
rxn06672_c0: biotin-carboxyl-carrier-protein:carbon-dioxide ligase (ADP-forming) | ATP + Holo-[carboxylase] + H2CO3 <=> H+ + Phosphate + Carboxybiotin-carboxyl-carrier protein + ADP | cytosol_0 | 6.3.4.14 | TBepi3207_CDS_1099 and TBepi3207_CDS_1099 and unknown genes | -